# Bacterial chemotaxis - Kosakonia sp. CCTCC M2018092
KEGG pathway kot02030
Organism: Kosakonia sp. CCTCC M2018092 (Prokaryotes > Bacteria > Enterobacteria > Kosakonia)
Projected from a reference pathway through KEGG orthologs, so not all of it need apply to this organism.
Class: Cellular Processes > Cell motility

Chemotaxis is the process by which cells sense chemical gradients in their environment and then move towards more favorable conditions. In chemotaxis, events at the receptors control autophosphorylation of the CheA histidine kinase, and the phosphohistidine is the substrate for the response regulator CheY, which catalyzes the transfer of the phosphoryl group to a conserved aspartate. The resulting CheY-P can interact with the switch mechanism in the motor. This interaction causes a change in behavior, such as in direction or speed of rotation of flagella.

## Interactions and regulation (reference wiring, genes placed by orthology)
- cheA activates cheY, EH164_09315 [cheB]/EH164_05015 [cheB] and EH164_07200 [cheV] by phosphorylation.
- EH164_09315 [cheB]/EH164_05015 [cheB] activates and inhibits EH164_13125 [mcp] group (EH164_13125 [mcp], EH164_20065 [mcp], EH164_13485 [mcp], EH164_04770 [mcp], EH164_13420 [mcp], EH164_01215 [mcp], EH164_05900 [mcp], EH164_05905 [mcp], EH164_06350 [mcp], EH164_10505 [mcp], EH164_03180 [mcp], EH164_11960 [mcp], EH164_04930 [tsr], EH164_19995 [tsr], EH164_19160 [tsr], EH164_12010 [tsr], EH164_19885 [tsr], EH164_02865 [tar], EH164_09305 [tar], EH164_20085 [tar], EH164_04240 [tar], EH164_11500 [tar], EH164_11255 [trg], EH164_19425 [trg]) and EH164_02860 [aer]/EH164_11790 [aer] by demethylation.
- EH164_02860 [aer]/EH164_11790 [aer] activates the complex of cheW + cheA.
- EH164_13125 [mcp] group activates the complex of cheW + cheA.
- cheY acts indirectly on the complex of fliN + fliM + fliG.
- cheY dissociates from EH164_00760 [cheC].
- The complex of fliN + fliM + fliG acts indirectly on the complex of motA + motB.
- cheR/EH164_05020 [cheR] activates and inhibits EH164_13125 [mcp] group and EH164_02860 [aer]/EH164_11790 [aer] by methylation.
- cheZ inhibits cheY by dephosphorylation.
- fliN inhibits cheY by dephosphorylation.
- Maltose activates malE.
- malE activates EH164_02865 [tar] group (EH164_02865 [tar], EH164_09305 [tar], EH164_20085 [tar], EH164_04240 [tar], EH164_11500 [tar]).
- EH164_02865 [tar] group activates the complex of cheW + cheA.
- D-Ribose activates rbsB/EH164_20495 [rbsB].
- rbsB/EH164_20495 [rbsB] activates EH164_11255 [trg]/EH164_19425 [trg].
- EH164_11255 [trg]/EH164_19425 [trg] activates the complex of cheW + cheA.
- D-Galactose activates mglB.
- mglB activates EH164_11255 [trg]/EH164_19425 [trg].
- Dipeptide activates EH164_00870 [dppA]/EH164_11330 [dppA]/EH164_11465 [dppA].
- Serine activates EH164_04930 [tsr] group (EH164_04930 [tsr], EH164_19995 [tsr], EH164_19160 [tsr], EH164_12010 [tsr], EH164_19885 [tsr]).
- EH164_04930 [tsr] group activates the complex of cheW + cheA.
- L-Aspartate activates EH164_02865 [tar] group.

## Genes
- EH164_13125: chemotaxis protein [K03406]
- EH164_20065: methyl-accepting chemotaxis protein [K03406]
- EH164_13485: HAMP domain-containing protein [K03406]
- EH164_04770: HAMP domain-containing protein [K03406]
- EH164_13420: methyl-accepting chemotaxis protein [K03406]
- EH164_01215: methyl-accepting chemotaxis protein [K03406]
- EH164_05900: transcription factor [K03406]
- EH164_05905: methyl-accepting chemotaxis protein [K03406]
- EH164_06350: methyl-accepting chemotaxis protein [K03406]
- EH164_10505: methyl-accepting chemotaxis protein [K03406]
- EH164_03180: HAMP domain-containing protein [K03406]
- EH164_11960: methyl-accepting chemotaxis protein [K03406]
- EH164_04930: HAMP domain-containing protein [K05874]
- EH164_19995: HAMP domain-containing protein [K05874]
- EH164_19160: methyl-accepting chemotaxis protein [K05874]
- EH164_12010: HAMP domain-containing protein [K05874]
- EH164_19885: HAMP domain-containing protein [K05874]
- EH164_02865: HAMP domain-containing protein [K05875]
- EH164_09305: methyl-accepting chemotaxis protein II [K05875]
- EH164_20085: HAMP domain-containing protein [K05875]
- EH164_04240: HAMP domain-containing protein [K05875]
- EH164_11500: HAMP domain-containing protein [K05875]
- EH164_11255: HAMP domain-containing protein [K05876]
- EH164_19425: HAMP domain-containing protein [K05876]
- EH164_02860: PAS domain S-box protein [K03776]
- EH164_11790: PAS domain S-box protein [K03776]
- malE (EH164_20825): maltose/maltodextrin ABC transporter substrate-binding protein MalE [K10108]
- EH164_20495: transcriptional regulator [K10439]
- rbsB (EH164_22200): ribose ABC transporter substrate-binding protein RbsB [K10439]
- mglB (EH164_07570): galactose/glucose ABC transporter substrate-binding protein MglB [K10540]
- EH164_00870: ABC transporter substrate-binding protein [K12368]
- EH164_11330: ABC transporter substrate-binding protein [K12368]
- EH164_11465: ABC transporter substrate-binding protein [K12368]
- cheA (EH164_09270): chemotaxis protein CheA [K03407; EC 2.7.13.3]
- cheW (EH164_04965): chemotaxis protein CheW [K03408]
- cheW (EH164_09275): chemotaxis protein CheW [K03408]
- cheY (EH164_09320): chemotaxis protein CheY [K03413]
- cheY (EH164_05010): chemotaxis protein CheY [K03413]
- EH164_00760: chemotaxis protein CheC [K03410]
- cheZ (EH164_09325): protein phosphatase CheZ [K03414]
- cheZ (EH164_05005): protein phosphatase CheZ [K03414]
- EH164_09315: chemotaxis response regulator protein-glutamate methylesterase [K03412; EC 3.1.1.61, 3.5.1.44]
- EH164_05015: chemotaxis response regulator protein-glutamate methylesterase [K03412; EC 3.1.1.61, 3.5.1.44]
- EH164_07200: chemotaxis signal transduction protein CheV [K03415]
- cheR (EH164_09310): protein-glutamate O-methyltransferase CheR [K00575; EC 2.1.1.80]
- EH164_05020: methyltransferase domain-containing protein [K00575; EC 2.1.1.80]
- fliG (EH164_05035): flagellar motor switch protein FliG [K02410]
- fliG (EH164_08660): flagellar motor switch protein FliG [K02410]
- fliM (EH164_05065): flagellar motor switch protein FliM [K02416]
- fliM (EH164_08630): flagellar motor switch protein FliM [K02416]
- fliN (EH164_05070): flagellar motor switch protein FliN [K02417]
- fliN (EH164_08625): flagellar motor switch protein FliN [K02417]
- motA (EH164_04950): flagellar motor stator protein MotA [K02556]
- motA (EH164_09260): flagellar motor stator protein MotA [K02556]
- motB (EH164_04955): motility protein MotB [K02557]
- motB (EH164_09265): motility protein MotB [K02557]
